Pathway: Peptidoglycan biosynthesis - Rhizobium sp. S41
KEGG pathway rhv00550
Organism: Rhizobium sp. S41 (Prokaryotes > Bacteria > Alphaproteobacteria > Rhizobium)
The steps and any description are KEGG's general ones. This genome's genes are matched to them by orthology.
Class: Metabolism > Glycan biosynthesis and metabolism

[Reactions]
* UDP-N-acetyl-alpha-D-glucosamine => UDP-N-acetyl-3-(1-carboxyvinyl)-D-glucosamine. Phosphoenolpyruvate + UDP-N-acetyl-alpha-D-glucosamine <=> UDP-N-acetyl-3-(1-carboxyvinyl)-D-glucosamine + Orthophosphate (R00660, EC 2.5.1.7). Catalysed by UDP-N-acetylglucosamine 1-carboxyvinyltransferase: BA939_11270.
* UDP-N-acetyl-3-(1-carboxyvinyl)-D-glucosamine => UDP-N-acetylmuramate. UDP-N-acetylmuramate + NAD+ <=> UDP-N-acetyl-3-(1-carboxyvinyl)-D-glucosamine + NADH + H+ (R03191, EC 1.3.1.98). Catalysed by UDP-N-acetylmuramate dehydrogenase: BA939_04950.
* UDP-N-acetylmuramate => UDP-N-acetylmuramoyl-L-alanine. ATP + UDP-N-acetylmuramate + L-Alanine <=> ADP + Orthophosphate + UDP-N-acetylmuramoyl-L-alanine (R03193, EC 6.3.2.8). Catalysed by UDP-N-acetylmuramate--alanine ligase: BA939_04955.
* UDP-N-acetylmuramoyl-L-alanine => UDP-N-acetylmuramoyl-L-alanyl-D-glutamate. ATP + UDP-N-acetylmuramoyl-L-alanine + D-Glutamate <=> ADP + Orthophosphate + UDP-N-acetylmuramoyl-L-alanyl-D-glutamate (R02783, EC 6.3.2.9). Catalysed by UDP-N-acetylmuramoylalanine--D-glutamate ligase: murD (BA939_04970).
* UDP-N-acetylmuramoyl-L-alanyl-gamma-D-glutamyl-L-lysine + D-Alanyl-D-alanine => UDPMurNAc(oyl-L-Ala-D-gamma-Glu-L-Lys-D-Ala-D-Ala). ATP + UDP-N-acetylmuramoyl-L-alanyl-gamma-D-glutamyl-L-lysine + D-Alanyl-D-alanine <=> ADP + Orthophosphate + UDPMurNAc(oyl-L-Ala-D-gamma-Glu-L-Lys-D-Ala-D-Ala) (R04573, EC 6.3.2.10). Catalysed by UDP-N-acetylmuramoyl-tripeptide--D-alanyl-D-alanine ligase: BA939_04980.
* UDPMurNAc(oyl-L-Ala-D-gamma-Glu-L-Lys-D-Ala-D-Ala) + di-trans,poly-cis-Undecaprenyl phosphate => MurAc(oyl-L-Ala-D-gamma-Glu-L-Lys-D-Ala-D-Ala)-diphospho-undecaprenol. UDPMurNAc(oyl-L-Ala-D-gamma-Glu-L-Lys-D-Ala-D-Ala) + di-trans,poly-cis-Undecaprenyl phosphate <=> UMP + MurAc(oyl-L-Ala-D-gamma-Glu-L-Lys-D-Ala-D-Ala)-diphospho-undecaprenol (R05629, EC 2.7.8.13). Catalysed by phospho-N-acetylmuramoyl-pentapeptide-transferase: BA939_04975.
* MurAc(oyl-L-Ala-D-gamma-Glu-L-Lys-D-Ala-D-Ala)-diphospho-undecaprenol => Undecaprenyl-diphospho-N-acetylmuramoyl-(N-acetylglucosamine)-L-alanyl-gamma-D-glutamyl-L-lysyl-D-alanyl-D-alanine. MurAc(oyl-L-Ala-D-gamma-Glu-L-Lys-D-Ala-D-Ala)-diphospho-undecaprenol + UDP-N-acetyl-alpha-D-glucosamine <=> Undecaprenyl-diphospho-N-acetylmuramoyl-(N-acetylglucosamine)-L-alanyl-gamma-D-glutamyl-L-lysyl-D-alanyl-D-alanine + UDP (R05662, EC 2.4.1.227). Catalysed by UDP-N-acetylglucosamine--N-acetylmuramyl-(pentapeptide) pyrophosphoryl-undecaprenol N-acetylglucosamine transferase: BA939_04960.
* UDP-N-acetylmuramoyl-L-alanyl-D-glutamate => UDP-N-acetylmuramoyl-L-alanyl-gamma-D-glutamyl-meso-2,6-diaminopimelate. ATP + UDP-N-acetylmuramoyl-L-alanyl-D-glutamate + meso-2,6-Diaminoheptanedioate <=> ADP + Orthophosphate + UDP-N-acetylmuramoyl-L-alanyl-gamma-D-glutamyl-meso-2,6-diaminopimelate (R02788, EC 6.3.2.13). Catalysed by UDP-N-acetylmuramoyl-L-alanyl-D-glutamate--2,6-diaminopimelate ligase: BA939_04985.
* UDP-N-acetylmuramoyl-L-alanyl-gamma-D-glutamyl-meso-2,6-diaminopimelate + D-Alanyl-D-alanine => UDP-N-acetylmuramoyl-L-alanyl-D-glutamyl-6-carboxy-L-lysyl-D-alanyl-D-alanine. ATP + UDP-N-acetylmuramoyl-L-alanyl-gamma-D-glutamyl-meso-2,6-diaminopimelate + D-Alanyl-D-alanine <=> ADP + Orthophosphate + UDP-N-acetylmuramoyl-L-alanyl-D-glutamyl-6-carboxy-L-lysyl-D-alanyl-D-alanine (R04617, EC 6.3.2.10). Catalysed by UDP-N-acetylmuramoyl-tripeptide--D-alanyl-D-alanine ligase: BA939_04980.
* UDP-N-acetylmuramoyl-L-alanyl-D-glutamyl-6-carboxy-L-lysyl-D-alanyl-D-alanine + di-trans,poly-cis-Undecaprenyl phosphate => Undecaprenyl-diphospho-N-acetylmuramoyl-L-alanyl-D-glutamyl-meso-2,6-diaminopimeloyl-D-alanyl-D-alanine. UDP-N-acetylmuramoyl-L-alanyl-D-glutamyl-6-carboxy-L-lysyl-D-alanyl-D-alanine + di-trans,poly-cis-Undecaprenyl phosphate <=> UMP + Undecaprenyl-diphospho-N-acetylmuramoyl-L-alanyl-D-glutamyl-meso-2,6-diaminopimeloyl-D-alanyl-D-alanine (R05630, EC 2.7.8.13). Catalysed by phospho-N-acetylmuramoyl-pentapeptide-transferase: BA939_04975.
* Undecaprenyl-diphospho-N-acetylmuramoyl-L-alanyl-D-glutamyl-meso-2,6-diaminopimeloyl-D-alanyl-D-alanine => Undecaprenyl-diphospho-N-acetylmuramoyl-(N-acetylglucosamine)-L-alanyl-D-glutamyl-meso-2,6-diaminopimeloyl-D-alanyl-D-alanine. Undecaprenyl-diphospho-N-acetylmuramoyl-L-alanyl-D-glutamyl-meso-2,6-diaminopimeloyl-D-alanyl-D-alanine + UDP-N-acetyl-alpha-D-glucosamine <=> Undecaprenyl-diphospho-N-acetylmuramoyl-(N-acetylglucosamine)-L-alanyl-D-glutamyl-meso-2,6-diaminopimeloyl-D-alanyl-D-alanine + UDP (R05032, EC 2.4.1.227). Catalysed by UDP-N-acetylglucosamine--N-acetylmuramyl-(pentapeptide) pyrophosphoryl-undecaprenol N-acetylglucosamine transferase: BA939_04960.
* UDP-N-acetyl-3-(1-carboxyvinyl)-D-glucosamine => UDP-N-acetylmuramate. UDP-N-acetylmuramate + NADP+ <=> UDP-N-acetyl-3-(1-carboxyvinyl)-D-glucosamine + NADPH + H+ (R03192, EC 1.3.1.98). Catalysed by UDP-N-acetylmuramate dehydrogenase: BA939_04950.
* D-Alanine <=> D-Alanyl-D-alanine. ATP + 2 D-Alanine <=> ADP + Orthophosphate + D-Alanyl-D-alanine (R01150, EC 6.3.2.4). Catalysed by D-alanine-D-alanine ligase: BA939_04940.
* trans,trans-Farnesyl diphosphate => di-trans,poly-cis-Undecaprenyl diphosphate. trans,trans-Farnesyl diphosphate + 8 Isopentenyl diphosphate <=> di-trans,poly-cis-Undecaprenyl diphosphate + 8 Diphosphate (R06447, EC 2.5.1.31). Catalysed by undecaprenyl diphosphate synthase: BA939_01670.
* di-trans,poly-cis-Undecaprenyl diphosphate => di-trans,poly-cis-Undecaprenyl phosphate. di-trans,poly-cis-Undecaprenyl diphosphate + H2O <=> di-trans,poly-cis-Undecaprenyl phosphate + Orthophosphate (R05627, EC 3.6.1.27). Catalysed by undecaprenyl-diphosphatase: BA939_10155, BA939_14200.

[Other genes on the map]
* BA939_08185: monofunctional biosynthetic peptidoglycan transglycosylase [K03814; EC 2.4.99.28]
* BA939_01485: penicillin-binding protein [K05366; EC 2.4.99.28, 3.4.16.4]
* BA939_09240: penicillin-binding protein [K05366; EC 2.4.99.28, 3.4.16.4]
* BA939_13870: penicillin-binding protein [K05366; EC 2.4.99.28, 3.4.16.4]
* BA939_23900: penicillin-binding protein 1C [K05367; EC 2.4.99.28]
* BA939_04965: cell division protein FtsW [K03588; EC 2.4.99.28]
* BA939_00220: cell division protein [K03587; EC 3.4.16.4]
* BA939_04990: cell division protein [K03587; EC 3.4.16.4]
* BA939_01990: D-alanyl-D-alanine carboxypeptidase [K07258; EC 3.4.16.4]
* BA939_02205: D-alanyl-D-alanine carboxypeptidase [K07258; EC 3.4.16.4]
* BA939_06020: peptidase M15 [K07258; EC 3.4.16.4]
